Metabolic pathways - Rhodococcus gordoniae (part 6 of 9)
KEGG pathway rgor01100
Organism: Rhodococcus gordoniae (Prokaryotes > Bacteria > Actinomycetota > Rhodococcus)
The steps and any description are KEGG's general ones. This genome's genes are matched to them by orthology.

[Further reactions]
OPC6-CoA <=> trans-2-Enoyl-OPC6-CoA. OPC6-CoA + FAD <=> trans-2-Enoyl-OPC6-CoA + FADH2 (R07892, EC 1.3.3.6). Catalysed by acyl-CoA oxidase: NMQ04_16075.
3-Oxo-OPC6-CoA <=> OPC4-CoA. OPC4-CoA + Acetyl-CoA <=> CoA + 3-Oxo-OPC6-CoA (R07895, EC 2.3.1.16). Catalysed by acetyl-CoA acyltransferase: NMQ04_02635, NMQ04_02855, NMQ04_08070, NMQ04_22570, NMQ04_00705, NMQ04_20210, NMQ04_22540.
OPC4-CoA <=> trans-2-Enoyl-OPC4-CoA. OPC4-CoA + FAD <=> trans-2-Enoyl-OPC4-CoA + FADH2 (R07896, EC 1.3.3.6). Catalysed by acyl-CoA oxidase: NMQ04_16075.
3-Oxo-OPC4-CoA <=> (+)-7-Isojasmonic acid CoA. (+)-7-Isojasmonic acid CoA + Acetyl-CoA <=> CoA + 3-Oxo-OPC4-CoA (R07899, EC 2.3.1.16). Catalysed by acetyl-CoA acyltransferase: NMQ04_02635, NMQ04_02855, NMQ04_08070, NMQ04_22570, NMQ04_00705, NMQ04_20210, NMQ04_22540.
Acetoacetyl-CoA <=> (R)-3-Hydroxybutanoyl-CoA. (R)-3-Hydroxybutanoyl-CoA + NADP+ <=> Acetoacetyl-CoA + NADPH + H+ (R01977, EC 1.1.1.36). Catalysed by acetoacetyl-CoA reductase: NMQ04_06420.
(2S)-Ethylmalonyl-CoA <=> (2R)-Ethylmalonyl-CoA (R09979, EC 5.1.99.1). Catalysed by methylmalonyl-CoA/ethylmalonyl-CoA epimerase: mce.
2-Oxoglutarate <=> L-Glutamate. L-Glutamate + NADP+ + H2O <=> 2-Oxoglutarate + Ammonia + NADPH + H+ (R00248, EC 1.4.1.13, 1.4.1.3, 1.4.1.4). Catalysed by glutamate dehydrogenase (NAD(P)+): NMQ04_06620; glutamate dehydrogenase (NADP+): gdhA (NMQ04_07840); glutamate synthase (NADPH) large chain: gltB (NMQ04_00355); glutamate synthase (NADPH) small chain: NMQ04_00360.
D-Erythrose 4-phosphate + Glycerone phosphate <=> Sedoheptulose 1,7-bisphosphate. Sedoheptulose 1,7-bisphosphate <=> Glycerone phosphate + D-Erythrose 4-phosphate (R01829, EC 4.1.2.13). Catalysed by fructose-bisphosphate aldolase, class II: fbaA.
5'-Methylthioadenosine <=> 5-Methylthio-D-ribose. 5'-Methylthioadenosine + H2O <=> Adenine + 5-Methylthio-D-ribose (R01401, EC 3.2.2.9). Catalysed by adenosylhomocysteine nucleosidase: NMQ04_13915.
5'-Methylthioadenosine <=> S-Methyl-5-thio-D-ribose 1-phosphate. 5'-Methylthioadenosine + Orthophosphate <=> Adenine + S-Methyl-5-thio-D-ribose 1-phosphate (R01402, EC 2.4.2.28). Catalysed by purine-nucleoside/S-methyl-5'-thioadenosine phosphorylase / adenosine deaminase: pgeF.
Cobalt-sirohydrochlorin <=> Cobalt-factor III. Cobalt-sirohydrochlorin + S-Adenosyl-L-methionine <=> Cobalt-factor III + S-Adenosyl-L-homocysteine (R05808, EC 2.1.1.151). Catalysed by precorrin-2 C20-methyltransferase / precorrin-3B C17-methyltransferase: NMQ04_17185.
Cobalt-precorrin 4 <=> Cobalt-precorrin 5A. Cobalt-precorrin 4 + S-Adenosyl-L-methionine <=> Cobalt-precorrin 5A + S-Adenosyl-L-homocysteine (R05810, EC 2.1.1.271). Catalysed by precorrin-4/cobalt-precorrin-4 C11-methyltransferase: NMQ04_17190.
Cobalt-precorrin 6 <=> Cobalt-dihydro-precorrin 6. Cobalt-precorrin 6 + NADH + H+ <=> Cobalt-dihydro-precorrin 6 + NAD+ (R05812, EC 1.3.1.106). Catalysed by precorrin-6A/cobalt-precorrin-6A reductase: NMQ04_17235.
Cobalt-dihydro-precorrin 6 <=> Cobalt-precorrin 7. Cobalt-dihydro-precorrin 6 + S-Adenosyl-L-methionine <=> Cobalt-precorrin 7 + S-Adenosyl-L-homocysteine + CO2 (R07774, EC 2.1.1.196). Catalysed by precorrin-6B C5,15-methyltransferase / cobalt-precorrin-6B C5,C15-methyltransferase: cbiE.
Cobalt-precorrin 7 <=> Cobalt-precorrin 8. Cobalt-precorrin 7 + S-Adenosyl-L-methionine <=> Cobalt-precorrin 8 + S-Adenosyl-L-homocysteine (R07775, EC 2.1.1.289). Catalysed by precorrin-6B C5,15-methyltransferase / cobalt-precorrin-6B C5,C15-methyltransferase: cbiE.
Cobalt-precorrin 8 <=> Cobyrinate (R05814, EC 5.4.99.60). Catalysed by precorrin-8X/cobalt-precorrin-8 methylmutase: NMQ04_17180.
Cobyrinate <=> Cob(II)yrinate a,c diamide. Cobyrinate + 2 L-Glutamine + 2 ATP + 2 H2O <=> Cob(II)yrinate a,c diamide + 2 L-Glutamate + 2 ADP + 2 Orthophosphate (R05815, EC 6.3.5.11). Catalysed by cobyrinic acid a,c-diamide synthase: NMQ04_17210.
Dolichyl phosphate D-mannose + [Protein]-L-serine <=> (Man)1 (Ser/Thr)1. Dolichyl phosphate D-mannose + [Protein]-L-serine <=> Dolichyl phosphate + G13027 (R07620, EC 2.4.1.109). Catalysed by dolichyl-phosphate-mannose-protein mannosyltransferase: NMQ04_04805.
5-Aminopentanoate <=> 5-Oxopentanoate. 5-Aminopentanoate + 2-Oxoglutarate <=> 5-Oxopentanoate + L-Glutamate (R02274, EC 2.6.1.48). Catalysed by 4-aminobutyrate aminotransferase / (S)-3-amino-2-methylpropionate transaminase / 5-aminovalerate transaminase: gabT.
5-Oxopentanoate <=> Glutarate. 5-Oxopentanoate + NAD+ + H2O <=> Glutarate + NADH + H+ (R02401, EC 1.2.1.20). Catalysed by succinate-semialdehyde dehydrogenase / glutarate-semialdehyde dehydrogenase: NMQ04_00490, NMQ04_04545, NMQ04_21435.
Glutaryl-CoA <=> Crotonoyl-CoA. Glutaryl-CoA + Electron-transferring flavoprotein <=> Crotonoyl-CoA + Reduced electron-transferring flavoprotein + CO2 (R02488, EC 1.3.8.6). Catalysed by glutaryl-CoA dehydrogenase: NMQ04_19465.
L-2-Aminoadipate 6-semialdehyde <=> L-2-Aminoadipate (R13037). Catalysed by L-aminoadipate-semialdehyde dehydrogenase: NMQ04_14660.
D-Glycerate <=> 2-Phospho-D-glycerate. D-Glycerate + ATP <=> 2-Phospho-D-glycerate + ADP (R08572, EC 2.7.1.165). Catalysed by glycerate 2-kinase: NMQ04_06300.
2-Phosphoglycolate <=> Glycolate. 2-Phosphoglycolate + H2O <=> Glycolate + Orthophosphate (R01334, EC 3.1.3.18). Catalysed by phosphoglycolate phosphatase: NMQ04_13035.
Glycolate + Oxygen <=> Glyoxylate + Hydrogen peroxide (R00475, EC 1.1.3.15). Catalysed by glycolate dehydrogenase FAD-linked subunit: NMQ04_14670.
3-Ketoglutaryl-[acp] methyl ester <=> 3-Hydroxyglutaryl-[acp] methyl ester. 3-Ketoglutaryl-[acp] methyl ester + NADPH + H+ <=> 3-Hydroxyglutaryl-[acp] methyl ester + NADP+ (R10116, EC 1.1.1.100). Catalysed by 3-oxoacyl-[acyl-carrier protein] reductase: NMQ04_02625, NMQ04_06525, NMQ04_18275, NMQ04_19305, fabG.
3-Ketopimeloyl-[acp] methyl ester <=> 3-Hydroxypimeloyl-[acp] methyl ester. 3-Ketopimeloyl-[acp] methyl ester + NADPH + H+ <=> 3-Hydroxypimeloyl-[acp] methyl ester + NADP+ (R10120, EC 1.1.1.100). Catalysed by 3-oxoacyl-[acyl-carrier protein] reductase: NMQ04_02625, NMQ04_06525, NMQ04_18275, NMQ04_19305, fabG.
Uridine <=> alpha-D-Ribose 1-phosphate. Uridine + Orthophosphate <=> Uracil + alpha-D-Ribose 1-phosphate (R01876, EC 2.4.2.2). Catalysed by purine/pyrimidine-nucleoside phosphorylase: NMQ04_10700.
D-Ribulose 1-phosphate <=> Glycerone phosphate. D-Ribulose 1-phosphate <=> Glycerone phosphate + Glycolaldehyde (R12696, EC 4.1.2.17). Catalysed by L-fuculose-phosphate aldolase: NMQ04_21100.
2-Methoxy-6-all-trans-polyprenyl-1,4-benzoquinol <=> 5-Methoxy-2-methyl-3-(all-trans-polyprenyl)benzene-1,4-diol. S-Adenosyl-L-methionine + 2-Methoxy-6-all-trans-polyprenyl-1,4-benzoquinol <=> S-Adenosyl-L-homocysteine + 5-Methoxy-2-methyl-3-(all-trans-polyprenyl)benzene-1,4-diol (R09737, EC 2.1.1.201). Catalysed by demethylmenaquinone methyltransferase / 2-methoxy-6-polyprenyl-1,4-benzoquinol methylase: NMQ04_15910.
UDP-glucose <=> UDP-glucuronate. UDP-glucose + H2O + 2 NAD+ <=> UDP-glucuronate + 2 NADH + 2 H+ (R00286, EC 1.1.1.22). Catalysed by UDPglucose 6-dehydrogenase: NMQ04_17675.
Xylitol <=> D-Xylulose. Xylitol + NAD+ <=> D-Xylulose + NADH + H+ (R01896, EC 1.1.1.14). Catalysed by L-iditol 2-dehydrogenase: NMQ04_05620.
D-Xylulose <=> D-Xylulose 5-phosphate. ATP + D-Xylulose <=> ADP + D-Xylulose 5-phosphate (R01639, EC 2.7.1.17). Catalysed by xylulokinase: NMQ04_05635.
2-(1,2-Epoxy-1,2-dihydrophenyl)acetyl-CoA <=> 2-Oxepin-2(3H)-ylideneacetyl-CoA (R09837, EC 5.3.3.18). Catalysed by 2-(1,2-epoxy-1,2-dihydrophenyl)acetyl-CoA isomerase: NMQ04_08240.
3-Oxo-5,6-dehydrosuberyl-CoA <=> 5-Carboxy-2-pentenoyl-CoA. 3-Oxo-5,6-dehydrosuberyl-CoA + CoA <=> 5-Carboxy-2-pentenoyl-CoA + Acetyl-CoA (R09839, EC 2.3.1.223). Catalysed by 2-(1,2-epoxy-1,2-dihydrophenyl)acetyl-CoA isomerase: NMQ04_08240.
5-Carboxy-2-pentenoyl-CoA <=> (3S)-3-Hydroxyadipyl-CoA. 5-Carboxy-2-pentenoyl-CoA + H2O <=> (3S)-3-Hydroxyadipyl-CoA (R06942, EC 4.2.1.17). Catalysed by enoyl-CoA hydratase: NMQ04_07270, NMQ04_13780; 3-hydroxyacyl-CoA dehydrogenase / enoyl-CoA hydratase / 3-hydroxybutyryl-CoA epimerase: NMQ04_01710.
(3S)-3-Hydroxyadipyl-CoA <=> 3-Oxoadipyl-CoA. (3S)-3-Hydroxyadipyl-CoA + NAD+ <=> 3-Oxoadipyl-CoA + NADH + H+ (R06941, EC 1.1.1.157, 1.1.1.35). Catalysed by 3-hydroxybutyryl-CoA dehydrogenase: NMQ04_16490, NMQ04_18930; 3-hydroxyacyl-CoA dehydrogenase / enoyl-CoA hydratase / 3-hydroxybutyryl-CoA epimerase: NMQ04_01710.
3-Oxoadipyl-CoA <=> Succinyl-CoA. Succinyl-CoA + Acetyl-CoA <=> CoA + 3-Oxoadipyl-CoA (R00829, EC 2.3.1.16). Catalysed by acetyl-CoA acyltransferase: NMQ04_02635, NMQ04_02855, NMQ04_08070, NMQ04_22570, NMQ04_00705, NMQ04_20210, NMQ04_22540.
Oxaloacetate <=> L-Aspartate. L-Aspartate + 2-Oxoglutarate <=> Oxaloacetate + L-Glutamate (R00355, EC 2.6.1.1). Catalysed by aspartate aminotransferase: NMQ04_22230.
Pyruvate <=> L-Alanine. L-Alanine + 2-Oxoglutarate <=> Pyruvate + L-Glutamate (R00258, EC 2.6.1.2). Catalysed by alanine-synthesizing transaminase: NMQ04_17580, NMQ04_21855.
Biphenyl-2,3-diol <=> 2-Hydroxy-6-oxo-6-phenylhexa-2,4-dienoate. Biphenyl-2,3-diol + Oxygen <=> 2-Hydroxy-6-oxo-6-phenylhexa-2,4-dienoate (R03462, EC 1.13.11.39). Catalysed by biphenyl-2,3-diol 1,2-dioxygenase: NMQ04_17790.
2,3-Dihydroxy-4'-chlorobiphenyl <=> 2-Hydroxy-6-oxo-6-(4'-chlorophenyl)-hexa-2,4-dienoate. 2,3-Dihydroxy-4'-chlorobiphenyl + Oxygen <=> 2-Hydroxy-6-oxo-6-(4'-chlorophenyl)-hexa-2,4-dienoate (R05245, EC 1.13.11.39). Catalysed by biphenyl-2,3-diol 1,2-dioxygenase: NMQ04_17790.
(6Z,9Z,12Z,15Z,18Z,21Z)-Tetracosahexaenoyl-CoA => (2E,6Z,9Z,12Z,15Z,18Z,21Z)-Tetracosaheptaenoyl-CoA. (6Z,9Z,12Z,15Z,18Z,21Z)-Tetracosahexaenoyl-CoA + Oxygen <=> (2E,6Z,9Z,12Z,15Z,18Z,21Z)-Tetracosaheptaenoyl-CoA + Hydrogen peroxide (R07934, EC 1.3.3.6). Catalysed by acyl-CoA oxidase: NMQ04_16075.
(6Z,9Z,12Z,15Z,18Z)-Tetracosapentaenoyl-CoA => (2E,6Z,9Z,12Z,15Z,18Z)-Tetracosahexaenoyl-CoA. (6Z,9Z,12Z,15Z,18Z)-Tetracosapentaenoyl-CoA + Oxygen <=> (2E,6Z,9Z,12Z,15Z,18Z)-Tetracosahexaenoyl-CoA + Hydrogen peroxide (R07950, EC 1.3.3.6). Catalysed by acyl-CoA oxidase: NMQ04_16075.
Anthraniloyl-CoA <=> 2-Methylquinolin-4-ol. Anthraniloyl-CoA + 2 Malonyl-CoA <=> 2-Methylquinolin-4-ol + 3 CO2 + 3 CoA (R12049, EC 2.3.1.-). Catalysed by acyl carrier protein: acpM (NMQ04_13085).
Indoleglycerol phosphate <=> Indole. Indoleglycerol phosphate <=> Indole + D-Glyceraldehyde 3-phosphate (R02340, EC 4.2.1.20). Catalysed by tryptophan synthase alpha chain: trpA; tryptophan synthase beta chain: trpB; tryptophan synthase beta chain: NMQ04_06210.
Acetate <=> Acetyl-CoA. ATP + Acetate + CoA <=> AMP + Diphosphate + Acetyl-CoA (R00235, EC 6.2.1.1). Catalysed by acetyl-CoA synthetase: acs (NMQ04_01990), NMQ04_08530.
5,10-Methylenetetrahydrofolate <=> 5-Methyltetrahydrofolate. 5-Methyltetrahydrofolate + NAD+ <=> 5,10-Methylenetetrahydrofolate + NADH + H+ (R07168, EC 1.5.1.54). Catalysed by methylenetetrahydrofolate reductase (NADH): metF (NMQ04_12720).
2-Oxo-3-hydroxy-4-phosphobutanoate <=> O-Phospho-4-hydroxy-L-threonine. O-Phospho-4-hydroxy-L-threonine + 2-Oxoglutarate <=> 2-Oxo-3-hydroxy-4-phosphobutanoate + L-Glutamate (R05085, EC 2.6.1.52). Catalysed by phosphoserine aminotransferase: serC.
Pyridoxine phosphate <=> Pyridoxal phosphate. Pyridoxine phosphate + Oxygen <=> Hydrogen peroxide + Pyridoxal phosphate (R00278, EC 1.4.3.5). Catalysed by pyridoxamine 5'-phosphate oxidase: pdxH (NMQ04_04070), NMQ04_04925.
L-4-Hydroxyphenylglycine + L-Arginine + L-Serine <=> Nocardicin G. 5 ATP + 3 L-4-Hydroxyphenylglycine + L-Arginine + L-Serine + H2O <=> 5 AMP + 5 Diphosphate + Nocardicin G + L-4-Hydroxyphenylglycyl-L-arginine (R10880). Catalysed by MbtH protein: NMQ04_03035.
6-Hydroxypseudooxynicotine <=> 2,6-Dihydroxypseudooxynicotine. 6-Hydroxypseudooxynicotine + Acceptor + H2O <=> 2,6-Dihydroxypseudooxynicotine + Reduced acceptor (R07514, EC 1.5.99.14). Catalysed by 6-hydroxypseudooxynicotine dehydrogenase subunit alpha: NMQ04_20060.
Thiamin monophosphate <=> Thiamine. Thiamin monophosphate + H2O <=> Thiamine + Orthophosphate (R02135, EC 3.1.3.100). Catalysed by ribosome biogenesis GTPase / thiamine phosphate phosphatase: rsgA (NMQ04_10525), rsgA (NMQ04_14335).
2-trans,6-trans-Farnesal <=> Farnesoic acid. 2-trans,6-trans-Farnesal + NAD+ + H2O <=> Farnesoic acid + NADH + H+ (R08146, EC 1.2.1.3). Catalysed by aldehyde dehydrogenase (NAD+): NMQ04_03585, NMQ04_07050, NMQ04_18365, NMQ04_21405.
(S)-Allantoin <=> Allantoate. (S)-Allantoin + H2O <=> Allantoate (R02425, EC 3.5.2.5). Catalysed by allantoinase: NMQ04_21530.
Maleic acid <=> Fumarate (R01087, EC 5.2.1.1). Catalysed by maleate isomerase: NMQ04_02560, NMQ04_19985.
L-Threonine <=> 2-Oxobutanoate. L-Threonine <=> 2-Oxobutanoate + Ammonia (R00996, EC 4.3.1.19). Catalysed by threonine dehydratase: ilvA (NMQ04_12525).
S-Adenosyl-L-homocysteine <=> S-Ribosyl-L-homocysteine. S-Adenosyl-L-homocysteine + H2O <=> S-Ribosyl-L-homocysteine + Adenine (R00194, EC 3.2.2.9). Catalysed by adenosylhomocysteine nucleosidase: NMQ04_13915.
L-Cystathionine <=> L-Cysteine. L-Cystathionine + H2O <=> L-Cysteine + Ammonia + 2-Oxobutanoate (R01001, EC 4.4.1.1). Catalysed by cystathionine gamma-lyase: NMQ04_13490.
Ammonia <=> L-Glutamine. ATP + L-Glutamate + Ammonia <=> ADP + Orthophosphate + L-Glutamine (R00253, EC 6.3.1.2). Catalysed by glutamine synthetase: glnA (NMQ04_12945), glnA (NMQ04_12970), NMQ04_21415, NMQ04_22435.
Propanoyl-CoA <=> Propenoyl-CoA. Propanoyl-CoA + Oxygen <=> Propenoyl-CoA + Hydrogen peroxide (R12356, EC 1.3.3.6). Catalysed by acyl-CoA oxidase: NMQ04_16075.
3-Oxopropanoate <=> Acetyl-CoA. 3-Oxopropanoate + CoA + NAD+ <=> Acetyl-CoA + CO2 + NADH + H+ (R00705, EC 1.2.1.18, 1.2.1.27). Catalysed by malonate-semialdehyde dehydrogenase (acetylating) / methylmalonate-semialdehyde dehydrogenase: NMQ04_07250.
3-Oxopropanoate <=> Acetyl-CoA. 3-Oxopropanoate + CoA + NADP+ <=> Acetyl-CoA + CO2 + NADPH + H+ (R00706, EC 1.2.1.18). Catalysed by malonate-semialdehyde dehydrogenase (acetylating) / methylmalonate-semialdehyde dehydrogenase: NMQ04_07250.
O-Phospho-L-homoserine <=> L-Threonine. O-Phospho-L-homoserine + H2O <=> L-Threonine + Orthophosphate (R01466, EC 4.2.3.1). Catalysed by threonine synthase: thrC (NMQ04_07355).
2-Hydroxycyclohexane-1-carbonyl-CoA <=> 2-Oxocyclohexane-1-carbonyl-CoA. 2-Hydroxycyclohexane-1-carbonyl-CoA + NAD+ <=> 2-Oxocyclohexane-1-carbonyl-CoA + NADH + H+ (R05582, EC 1.1.1.-). Catalysed by 2-hydroxycyclohexanecarboxyl-CoA dehydrogenase: NMQ04_19420.
Acetoacetate <=> (R)-3-Hydroxybutanoate. (R)-3-Hydroxybutanoate + NAD+ <=> Acetoacetate + NADH + H+ (R01361, EC 1.1.1.30). Catalysed by 3-hydroxybutyrate dehydrogenase: NMQ04_01440.
L-Serine <=> Pyruvate. L-Serine <=> Pyruvate + Ammonia (R00220, EC 4.3.1.19). Catalysed by threonine dehydratase: ilvA.
3-Aminopropanal <=> beta-Alanine. 3-Aminopropanal + NAD+ + H2O <=> beta-Alanine + NADH + H+ (R00904, EC 1.2.1.3). Catalysed by aldehyde dehydrogenase (NAD+): NMQ04_03585, NMQ04_07050, NMQ04_18365, NMQ04_21405.
8-Amino-7-(carboxyamino)nonanoate <=> Dethiobiotin. 8-Amino-7-(carboxyamino)nonanoate + ATP <=> Dethiobiotin + ADP + Orthophosphate (R12934, EC 6.3.3.3). Catalysed by dethiobiotin synthetase: bioD.
D-Glucose 1-phosphate <=> CDP-glucose. CTP + D-Glucose 1-phosphate <=> Diphosphate + CDP-glucose (R00956, EC 2.7.7.33). Catalysed by glucose-1-phosphate cytidylyltransferase: NMQ04_05135.
1D-myo-Inositol 3-phosphate <=> myo-Inositol. 1D-myo-Inositol 3-phosphate + H2O <=> myo-Inositol + Orthophosphate (R01187, EC 3.1.3.25). Catalysed by myo-inositol-1(or 4)-monophosphatase: NMQ04_09155, NMQ04_12280.
N4-Acetylaminobutanal <=> 4-Acetamidobutanoate. N4-Acetylaminobutanal + NAD+ + H2O <=> 4-Acetamidobutanoate + NADH + H+ (R05050, EC 1.2.1.3). Catalysed by aldehyde dehydrogenase (NAD+): NMQ04_03585, NMQ04_07050, NMQ04_18365, NMQ04_21405.
sn-Glycerol 3-phosphate <=> 1-Acyl-sn-glycerol 3-phosphate. sn-Glycerol 3-phosphate + Acyl-CoA <=> 1-Acyl-sn-glycerol 3-phosphate + CoA (R00851, EC 2.3.1.15). Catalysed by glycerol-3-phosphate O-acyltransferase: NMQ04_03685.
1-Acyl-sn-glycerol 3-phosphate <=> Phosphatidate. Phosphatidate + CoA <=> 1-Acyl-sn-glycerol 3-phosphate + Acyl-CoA (R02241, EC 2.3.1.51). Catalysed by 1-acyl-sn-glycerol-3-phosphate acyltransferase: NMQ04_12765.
1,2-Diacyl-sn-glycerol <=> Triacylglycerol. Triacylglycerol + CoA <=> 1,2-Diacyl-sn-glycerol + Acyl-CoA (R02251, EC 2.3.1.20). Catalysed by wax synthase / diacylglycerol O-acyltransferase: NMQ04_00305, NMQ04_07985, NMQ04_09245, NMQ04_12075, NMQ04_12355, NMQ04_14360, NMQ04_18840; diacylglycerol O-acyltransferase / trehalose O-mycolyltransferase / mycolyltransferase Ag85: NMQ04_00815, NMQ04_03720.
2,5-Dioxopentanoate <=> 2-Oxoglutarate. 2,5-Dioxopentanoate + NADP+ + H2O <=> 2-Oxoglutarate + NADPH + H+ (R00264, EC 1.2.1.3). Catalysed by aldehyde dehydrogenase (NAD+): NMQ04_03585, NMQ04_07050, NMQ04_18365, NMQ04_21405.
(S)-1-Pyrroline-5-carboxylate <=> L-Proline. L-Proline + NAD+ <=> (S)-1-Pyrroline-5-carboxylate + NADH + H+ (R01248, EC 1.5.1.2). Catalysed by pyrroline-5-carboxylate reductase: proC.
delta-Carotene <=> alpha-Carotene (R06962, EC 5.5.1.19). Catalysed by lycopene beta-cyclase: NMQ04_09965.
Prephenate <=> 3-(4-Hydroxyphenyl)pyruvate. Prephenate + NAD+ <=> 3-(4-Hydroxyphenyl)pyruvate + CO2 + NADH + H+ (R01728, EC 1.3.1.12). Catalysed by prephenate dehydrogenase: NMQ04_01245.
1-Acylglycerol <=> Glycerol. 1-Acylglycerol + H2O <=> Glycerol + Fatty acid (R01351, EC 3.1.1.23). Catalysed by acylglycerol lipase: NMQ04_19650.
L-Arogenate <=> L-Phenylalanine. L-Arogenate <=> L-Phenylalanine + H2O + CO2 (R00691, EC 4.2.1.51). Catalysed by prephenate dehydratase: pheA.
Hexadecanoic acid <=> Palmitoyl-CoA. ATP + Hexadecanoic acid + CoA <=> AMP + Palmitoyl-CoA + Diphosphate (R01280, EC 6.2.1.3). Catalysed by long-chain-fatty-acid---CoA ligase: NMQ04_00465, NMQ04_06200, NMQ04_07090, NMQ04_10850, NMQ04_13985, NMQ04_20200, NMQ04_21595.
Ubiquinone + NADH + H+ => Ubiquinol + NAD+. Ubiquinone + NADH + H+ + 4 H+ <=> Ubiquinol + NAD+ + 4 H+ (R11945, EC 7.1.1.2). Catalysed by NADH-quinone oxidoreductase subunit A: NMQ04_12160; NADH-quinone oxidoreductase subunit B: NMQ04_12155; NADH-quinone oxidoreductase subunit C: NMQ04_12150; NADH-quinone oxidoreductase subunit D: NMQ04_12145; NADH-quinone oxidoreductase subunit F: nuoF (NMQ04_12140); NADH-quinone oxidoreductase subunit G: NMQ04_12135; NADH-quinone oxidoreductase subunit H: nuoH (NMQ04_12130); NADH-quinone oxidoreductase subunit I: nuoI (NMQ04_12125); NADH-quinone oxidoreductase subunit J: NMQ04_12120; NADH-quinone oxidoreductase subunit K: nuoK (NMQ04_12115); NADH-quinone oxidoreductase subunit L: nuoL (NMQ04_12110); NADH-quinone oxidoreductase subunit M: NMQ04_12105; NADH-quinone oxidoreductase subunit N: nuoN (NMQ04_12100).
D-Ribose 5-phosphate <=> 5-Phospho-alpha-D-ribose 1-diphosphate. ATP + D-Ribose 5-phosphate <=> AMP + 5-Phospho-alpha-D-ribose 1-diphosphate (R01049, EC 2.7.6.1). Catalysed by ribose-phosphate pyrophosphokinase: NMQ04_05005.
D-Ribose 5-phosphate + D-Glyceraldehyde 3-phosphate + L-Glutamine <=> Pyridoxal phosphate. D-Ribose 5-phosphate + D-Glyceraldehyde 3-phosphate + L-Glutamine <=> Pyridoxal phosphate + L-Glutamate + 3 H2O + Orthophosphate (R10089, EC 4.3.3.6). Catalysed by pyridoxal 5'-phosphate synthase pdxS subunit: pdxS (NMQ04_09380); pyridoxal 5'-phosphate synthase pdxT subunit: pdxT (NMQ04_09400).
2-Oxoadipate <=> Glutaryl-CoA. 2-Oxoadipate + CoA + NAD+ <=> Glutaryl-CoA + CO2 + NADH + H+ (R01933, EC 1.2.1.-). Catalysed by dihydrolipoyl dehydrogenase: lpdA.
3-Dehydroshikimate <=> 3,4-Dihydroxybenzoate. 3-Dehydroshikimate <=> 3,4-Dihydroxybenzoate + H2O (R01627, EC 4.2.1.118). Catalysed by 3-dehydroshikimate dehydratase: NMQ04_16635.
Malonyl-[acyl-carrier protein] + Hexadecanoyl-[acp] <=> 3-Oxostearoyl-[acp]. Hexadecanoyl-[acp] + Malonyl-[acyl-carrier protein] <=> 3-Oxostearoyl-[acp] + Acyl-carrier protein + CO2 (R07762, EC 2.3.1.-). Catalysed by fatty acid synthase, bacteria type: NMQ04_07670.
3-Oxostearoyl-[acp] <=> (3R)-3-Hydroxyoctadecanoyl-[acyl-carrier protein]. 3-Oxostearoyl-[acp] + NADPH + H+ <=> (3R)-3-Hydroxyoctadecanoyl-[acyl-carrier protein] + NADP+ (R07763, EC 1.1.1.100, 2.3.1.-). Catalysed by 3-oxoacyl-[acyl-carrier protein] reductase: NMQ04_02625, NMQ04_06525, NMQ04_18275, NMQ04_19305, fabG; fatty acid synthase, bacteria type: NMQ04_07670.
(3R)-3-Hydroxyoctadecanoyl-[acyl-carrier protein] <=> (2E)-Octadecenoyl-[acp]. (3R)-3-Hydroxyoctadecanoyl-[acyl-carrier protein] <=> (2E)-Octadecenoyl-[acp] + H2O (R07764, EC 2.3.1.-). Catalysed by fatty acid synthase, bacteria type: NMQ04_07670.
(2E)-Octadecenoyl-[acp] <=> Octadecanoyl-[acyl-carrier protein]. (2E)-Octadecenoyl-[acp] + NADH + H+ <=> Octadecanoyl-[acyl-carrier protein] + NAD+ (R07765, EC 2.3.1.-). Catalysed by fatty acid synthase, bacteria type: NMQ04_07670.
Retinol <=> Retinal. Retinol + NAD+ <=> Retinal + NADH + H+ (R02124, EC 1.1.1.1). Catalysed by S-(hydroxymethyl)glutathione dehydrogenase / alcohol dehydrogenase: NMQ04_13110, NMQ04_21410; alcohol dehydrogenase, propanol-preferring: NMQ04_17940.
CoA <=> Acyl-carrier protein. CoA + Apo-[acyl-carrier protein] <=> Adenosine 3',5'-bisphosphate + Acyl-carrier protein (R01625, EC 2.7.8.7). Catalysed by holo-[acyl-carrier protein] synthase: NMQ04_07675, acpS (NMQ04_19625); enterobactin synthetase component D / holo-[acyl-carrier protein] synthase: NMQ04_08690.
Acyl-carrier protein <=> Pantetheine 4'-phosphate. Acyl-carrier protein + H2O <=> Pantetheine 4'-phosphate + Apo-[acyl-carrier protein] (R01623, EC 3.1.4.14). Catalysed by [acyl-carrier-protein] phosphodiesterase: NMQ04_08685.
Pantetheine 4'-phosphate <=> Dephospho-CoA. Dephospho-CoA + H2O <=> Pantetheine 4'-phosphate + AMP (R03036, EC 3.6.1.9). Catalysed by nucleoside triphosphate diphosphatase: NMQ04_05045.
Hexadecanoyl-[acp] <=> Hexadecenoyl-[acyl-carrier protein]. Hexadecanoyl-[acp] + 2 Reduced ferredoxin + Oxygen + 2 H+ <=> Hexadecenoyl-[acyl-carrier protein] + 2 Oxidized ferredoxin + 2 H2O (R08161, EC 1.14.19.2). Catalysed by acyl-[acyl-carrier protein] desaturase: NMQ04_03490.
Hexadecanoyl-[acp] <=> Palmitoyl-CoA. Hexadecanoyl-[acp] + CoA <=> Palmitoyl-CoA + Acyl-carrier protein (R10700, EC 2.3.1.-). Catalysed by fatty acid synthase, bacteria type: NMQ04_07670.
Acetoacetyl-CoA <=> Acetoacetate. Succinyl-CoA + Acetoacetate <=> Succinate + Acetoacetyl-CoA (R00410, EC 2.8.3.5). Catalysed by 3-oxoacid CoA-transferase subunit A: NMQ04_19565, NMQ04_20300; 3-oxoacid CoA-transferase subunit B: NMQ04_19560, NMQ04_20295.
Acetoacetyl-CoA <=> Acetoacetate. ATP + Acetoacetate + CoA <=> AMP + Diphosphate + Acetoacetyl-CoA (R01357, EC 6.2.1.16). Catalysed by acetoacetyl-CoA synthetase: NMQ04_15450.
Acetoacetyl-CoA <=> (S)-3-Hydroxybutanoyl-CoA. (S)-3-Hydroxybutanoyl-CoA + NADP+ <=> Acetoacetyl-CoA + NADPH + H+ (R01976, EC 1.1.1.157). Catalysed by 3-hydroxybutyryl-CoA dehydrogenase: NMQ04_16490, NMQ04_18930.
(S)-3-Hydroxybutanoyl-CoA <=> (R)-3-Hydroxybutanoyl-CoA (R03276, EC 5.1.2.3). Catalysed by 3-hydroxyacyl-CoA dehydrogenase / enoyl-CoA hydratase / 3-hydroxybutyryl-CoA epimerase: NMQ04_01710.
(R)-3-Hydroxybutanoyl-CoA <=> Poly-beta-hydroxybutyrate. n (R)-3-Hydroxybutanoyl-CoA <=> Poly-beta-hydroxybutyrate + n CoA (R04254, EC 2.3.1.304). Catalysed by poly[(R)-3-hydroxyalkanoate] polymerase subunit PhaC: NMQ04_03100, NMQ04_12340.
3-Oxopropanoate <=> beta-Alanine. beta-Alanine + 2-Oxoglutarate <=> 3-Oxopropanoate + L-Glutamate (R00908, EC 2.6.1.19). Catalysed by 4-aminobutyrate aminotransferase: NMQ04_02540; 4-aminobutyrate aminotransferase / (S)-3-amino-2-methylpropionate transaminase / 5-aminovalerate transaminase: gabT.
Propanoyl-CoA <=> Propanoyl phosphate. Propanoyl-CoA + Orthophosphate <=> Propanoyl phosphate + CoA (R00921, EC 2.3.1.8). Catalysed by phosphate acetyltransferase: pta.
Propanoyl-CoA <=> 2-Methylacetoacetyl-CoA. Propanoyl-CoA + Acetyl-CoA <=> CoA + 2-Methylacetoacetyl-CoA (R00927, EC 2.3.1.16). Catalysed by acetyl-CoA acyltransferase: NMQ04_02635, NMQ04_02855, NMQ04_08070, NMQ04_22570, NMQ04_00705, NMQ04_20210, NMQ04_22540.
Propanoyl-CoA <=> Enzyme N6-(S-propyldihydrolipoyl)lysine. Propanoyl-CoA + Enzyme N6-(dihydrolipoyl)lysine <=> CoA + Enzyme N6-(S-propyldihydrolipoyl)lysine (R10998, EC 2.3.1.168). Catalysed by 2-oxoisovalerate dehydrogenase E2 component (dihydrolipoyl transacylase): NMQ04_07190.
2-Chloro-3-oxoadipate <=> 2,5-Dichloro-4-oxohex-2-enedioate. 2,5-Dichloro-4-oxohex-2-enedioate + 2 NADH + 2 H+ <=> 2-Chloro-3-oxoadipate + Hydrochloric acid + 2 NAD+ (R06848, EC 1.3.1.32). Catalysed by maleylacetate reductase: NMQ04_04855.
L-Glutamate <=> L-Glutamine. L-Glutamine + H2O <=> L-Glutamate + Ammonia (R00256, EC 3.5.1.2, 6.3.5.5). Catalysed by glutaminase: NMQ04_20455; carbamoyl-phosphate synthase large subunit: carB; carbamoyl-phosphate synthase small subunit: carA; phosphoribosylformylglycinamidine synthase subunit PurQ / glutaminase: purQ.
L-Glutamate <=> D-Glutamate (R00260, EC 5.1.1.3). Catalysed by glutamate racemase: NMQ04_15615.
2-Oxoglutarate <=> L-Glutamate. 2 L-Glutamate + NADP+ <=> L-Glutamine + 2-Oxoglutarate + NADPH + H+ (R00114, EC 1.4.1.13). Catalysed by glutamate synthase (NADPH) large chain: gltB; glutamate synthase (NADPH) small chain: NMQ04_00360.
L-Glutamate <=> (S)-1-Pyrroline-5-carboxylate. (S)-1-Pyrroline-5-carboxylate + NAD+ + 2 H2O <=> L-Glutamate + NADH + H+ (R00707, EC 1.2.1.88). Catalysed by RHH-type transcriptional regulator, proline utilization regulon repressor / proline dehydrogenase / delta 1-pyrroline-5-carboxylate dehydrogenase: NMQ04_18170.
2-Oxoglutarate <=> L-Glutamate. L-Glutamate + NAD+ + H2O <=> 2-Oxoglutarate + Ammonia + NADH + H+ (R00243, EC 1.4.1.2, 1.4.1.3). Catalysed by glutamate dehydrogenase (NAD(P)+): NMQ04_06620; glutamate dehydrogenase: NMQ04_07905.
(4R)-4-Hydroxy-2-oxoglutarate <=> L-erythro-4-Hydroxyglutamate. L-erythro-4-Hydroxyglutamate + 2-Oxoglutarate <=> (4R)-4-Hydroxy-2-oxoglutarate + L-Glutamate (R05052, EC 2.6.1.1). Catalysed by aspartate aminotransferase: NMQ04_22230.
L-erythro-4-Hydroxyglutamate <=> L-1-Pyrroline-3-hydroxy-5-carboxylate. L-1-Pyrroline-3-hydroxy-5-carboxylate + NAD+ + 2 H2O <=> L-erythro-4-Hydroxyglutamate + NADH + H+ (R04444, EC 1.2.1.88). Catalysed by RHH-type transcriptional regulator, proline utilization regulon repressor / proline dehydrogenase / delta 1-pyrroline-5-carboxylate dehydrogenase: NMQ04_18170.
L-erythro-4-Hydroxyglutamate <=> L-1-Pyrroline-3-hydroxy-5-carboxylate. L-1-Pyrroline-3-hydroxy-5-carboxylate + NADP+ + 2 H2O <=> L-erythro-4-Hydroxyglutamate + NADPH + H+ (R04445, EC 1.2.1.88). Catalysed by RHH-type transcriptional regulator, proline utilization regulon repressor / proline dehydrogenase / delta 1-pyrroline-5-carboxylate dehydrogenase: NMQ04_18170.
L-erythro-4-Hydroxyglutamate <=> L-4-Hydroxyglutamate semialdehyde. L-erythro-4-Hydroxyglutamate + NADH + H+ <=> L-4-Hydroxyglutamate semialdehyde + NAD+ + H2O (R05051, EC 1.2.1.88). Catalysed by RHH-type transcriptional regulator, proline utilization regulon repressor / proline dehydrogenase / delta 1-pyrroline-5-carboxylate dehydrogenase: NMQ04_18170.
Glyoxylate <=> Glycolate. Glycolate + Acceptor <=> Glyoxylate + Reduced acceptor (R00476, EC 1.1.99.14). Catalysed by glycolate dehydrogenase FAD-linked subunit: NMQ04_14670.
Pyridoxine <=> Pyridoxine phosphate. ATP + Pyridoxine <=> ADP + Pyridoxine phosphate (R01909, EC 2.7.1.35). Catalysed by pyridoxine kinase: thiD (NMQ04_08115).
(S)-Lactate <=> Acetate. (S)-Lactate + Oxygen <=> Acetate + CO2 + H2O (R00319, EC 1.13.12.4). Catalysed by lactate 2-monooxygenase: NMQ04_10515.
Acetate <=> Acetyl adenylate. ATP + Acetate <=> Diphosphate + Acetyl adenylate (R00316, EC 6.2.1.1). Catalysed by acetyl-CoA synthetase: acs, NMQ04_08530.
Acetyl adenylate <=> Acetyl-CoA. Acetyl adenylate + CoA <=> AMP + Acetyl-CoA (R00236, EC 6.2.1.1). Catalysed by acetyl-CoA synthetase: acs, NMQ04_08530.
Acetaldehyde <=> Acetate. Acetaldehyde + NAD+ + H2O <=> Acetate + NADH + H+ (R00710, EC 1.2.1.3). Catalysed by aldehyde dehydrogenase (NAD+): NMQ04_03585, NMQ04_07050, NMQ04_18365, NMQ04_21405.
Acetaldehyde <=> Acetate. Acetaldehyde + NADP+ + H2O <=> Acetate + NADPH + H+ (R00711, EC 1.2.1.-). Catalysed by aldehyde dehydrogenase: NMQ04_15480.
Acetyl phosphate <=> Acetate. Acetyl phosphate + H2O <=> Acetate + Orthophosphate (R00317, EC 3.6.1.7). Catalysed by acylphosphatase: NMQ04_08320.
Pyruvate <=> (S)-Lactate. (S)-Lactate + NAD+ <=> Pyruvate + NADH + H+ (R00703, EC 1.1.1.27). Catalysed by L-lactate dehydrogenase: NMQ04_09275.
Pyruvate <=> L-Cysteine. L-Cysteine + H2O <=> Hydrogen sulfide + Pyruvate + Ammonia (R00782, EC 4.4.1.1, 4.4.1.13, 4.4.1.28). Catalysed by cystathionine gamma-lyase: NMQ04_13490; cysteine-S-conjugate beta-lyase: NMQ04_18030; L-cysteine desulfidase: NMQ04_16020.
